One subsystem of Path2Models BMID000000141531, a genome-scale metabolic model of Methylotenera sp. (strain 301): 52 reactions and 72 genes.
The model assigns no subsystems; reactions are grouped by the KEGG pathway of their KEGG reaction, so a group may be only a fragment of its pathway. Arrows are two-way because the pipeline did not curate directions.

1. L-Glutamate:ammonia ligase (ADP-forming), EC 6.3.1.2
   H(+) + L-glutamine zwitterion + ADP + phosphate <-> NH4(+) + ATP + L-glutamate  (intracellular)
   Genes: M301_1028 or M301_1063 or M301_1417 or M301_2001 or M301_2221 or M301_2550 or MetaCyc_GHRP_2269_MONOMER or MetaCyc_GHRP_2603_MONOMER or MetaCyc_GHRP_1454_MONOMER

2. acetyl-CoA:L-glutamate N-acetyltransferase, EC 2.1.4.1, 2.3.1.1
   H(+) + CoA + N-acetyl-L-glutamate(2-) <-> acetyl-CoA(4-) + L-glutamate  (intracellular)
   Genes: M301_0520 or M301_2407 or MetaCyc_GHRP_540_MONOMER or MetaCyc_GHRP_2458_MONOMER

3. N2-Acetyl-L-ornithine:2-oxoglutarate aminotransferase, EC 2.6.1.11
   2-oxoglutarate + N(2)-acetyl-L-ornithine zwitterion <-> 2-acetamido-5-oxopentanoate + L-glutamate  (intracellular)
   Genes: M301_0892 or MetaCyc_GHRP_923_MONOMER

4. N-acetyl-L-glutamate-5-semialdehyde:NADP+ 5-oxidoreductase (phosphrylating), EC 1.2.1.38
   H(+) + N-acetyl-L-gamma-glutamyl phosphate(3-) + NADPH <-> 2-acetamido-5-oxopentanoate + NADP(+) + phosphate  (intracellular)
   Genes: M301_0094 or MetaCyc_GHRP_94_MONOMER

5. L-Proline:NADP+ 5-oxidoreductase, EC 1.5.1.2
   2 H(+) + (S)-1-pyrroline-5-carboxylate + NADPH <-> L-proline + NADP(+)  (intracellular)
   Genes: M301_0644 or MetaCyc_GHRP_664_MONOMER

6. trans-4-Hydroxy-L-proline:NADP+ 5-oxidoreductase, EC 1.5.1.12, 1.5.1.2
   H(+) + H(+) + NADPH + 1-pyrroline-3-hydroxy-5-carboxylate <-> NADP(+) + trans-4-hydroxy-L-proline zwitterion  (intracellular)
   Genes: M301_0644

7. trans-4-Hydroxy-L-proline:NAD+ 5-oxidoreductase, EC 1.5.1.12, 1.5.1.2
   H(+) + H(+) + NADH(2-) + 1-pyrroline-3-hydroxy-5-carboxylate <-> NAD(+) + trans-4-hydroxy-L-proline zwitterion  (intracellular)
   Genes: M301_0644

8. trans-4-Hydroxy-L-proline:(acceptor) oxidoreductase, EC 1.5.-.-, 1.5.1.12, 1.5.99.8
   H(+) + FADH2 + 1-pyrroline-3-hydroxy-5-carboxylate <-> trans-4-hydroxy-L-proline zwitterion + FAD  (intracellular)
   Genes: M301_0644

9. L-Proline:NAD+ 5-oxidoreductase, EC 1.5.1.2, 1.5.99.8
   H(+) + H(+) + NADH(2-) + (S)-1-pyrroline-5-carboxylate <-> L-proline + NAD(+)  (intracellular)
   Genes: M301_0644

10. 4-Guanidinobutanal:NAD+ 1-oxidoreductase, EC 1.2.1.54
   2 H(+) + NADH(2-) + 4-guanidinobutanoic acid zwitterion <-> 4-guanidiniumylbutanal + H2O + NAD(+)  (intracellular)
   Genes: M301_1070

11. 4-aminobutanal:NAD+ 1-oxidoreductase, EC 1.2.1.-, 1.2.1.19, 1.2.1.3
   H2O + 4-ammoniobutanal + NAD(+) <-> 2 H(+) + NADH(2-) + 4-aminobutanoate  (intracellular)
   Genes: M301_1070 or M301_1034 or M301_0904 or MetaCyc_GHRP_1066_MONOMER

12. 4-Aminobutyraldehyde:NAD+ oxidoreductase, EC 1.2.1.3
   H2O + 4-ammoniobutanal + NADP(+) <-> 2 H(+) + 4-aminobutanoate + NADPH  (intracellular)
   Genes: M301_0904

13. 4-(Glutamylamino)butanoate amidohydrolase, EC 3.5.1.94
   4-(L-gamma-glutamylamino)butanoate + H2O <-> 4-aminobutanoate + L-glutamate  (intracellular)
   Genes: MetaCyc_GHRP_1094_MONOMER

14. N2-Acetyl-L-ornithine:L-glutamate N-acetyltransferase, EC 2.3.1.35
   L-ornithinium(1+) + N-acetyl-L-glutamate(2-) <-> N(2)-acetyl-L-ornithine zwitterion + L-glutamate  (intracellular)
   Genes: M301_0520 or MetaCyc_GHRP_540_MONOMER

15. N2-Acetyl-L-ornithine amidohydrolase, EC 3.5.1.14, 3.5.1.16
   H2O + N(2)-acetyl-L-ornithine zwitterion <-> L-ornithinium(1+) + acetate  (intracellular)
   Genes: M301_0520 or MetaCyc_GHRP_349_MONOMER

16. L-ornithine carboxy-lyase (putrescine-forming), EC 4.1.1.17
   H(+) + L-ornithinium(1+) <-> putrescine + CO(2)  (intracellular)
   Genes: MetaCyc_GHRP_1141_MONOMER

17. Urea amidohydrolase, EC 3.5.1.5
   2 H(+) + urea + H2O <-> CO(2) + 2 NH4(+)  (intracellular)
   Genes: M301_1364 or M301_1365 or M301_1366 or MetaCyc_GHRP_1398_MONOMER or MetaCyc_GHRP_1399_MONOMER or MetaCyc_GHRP_1400_MONOMER

18. L-arginine carboxy-lyase (agmatine-forming), EC 4.1.1.19
   H(+) + L-argininium(1+) <-> CO(2) + agmatinium(2+)  (intracellular)
   Genes: M301_1109 or MetaCyc_GHRP_1141_MONOMER

19. Agmatine amidinohydrolase, EC 3.5.3.11
   H2O + agmatinium(2+) <-> urea + putrescine  (intracellular)
   Genes: M301_1048 or MetaCyc_GHRP_1080_MONOMER

20. S-adenosylmethioninamine:putrescine 3-aminopropyltransferase, EC 2.5.1.16
   H(+) + spermidine(3+) + 5'-S-methyl-5'-thioadenosine <-> putrescine + S-adenosylmethioninaminium  (intracellular)
   Genes: M301_1644 or MetaCyc_GHRP_1685_MONOMER

21. S-adenosylmethioninamine:spermidine 3-aminopropyltransferase, EC 2.5.1.16, 2.5.1.22
   H(+) + 5'-S-methyl-5'-thioadenosine + spermine(4+) <-> spermidine(3+) + S-adenosylmethioninaminium  (intracellular)
   Genes: M301_1644

22. S-adenosyl-L-methionine carboxy-lyase [(5-deoxy-5-adenosyl)(3-aminopropyl)methylsulfonium-forming], EC 4.1.1.50
   H(+) + S-adenosyl-L-methionine <-> CO(2) + S-adenosylmethioninaminium  (intracellular)

23. urea-1-carboxylate amidohydrolase, EC 3.5.1.54
   3 H(+) + urea-1-carboxylate + H2O <-> 2 CO(2) + 2 NH4(+)  (intracellular)
   Genes: M301_2217 or MetaCyc_GHRP_2265_MONOMER

24. ATP:carbamate phosphotransferase, EC 2.7.2.2
   2 H(+) + carbamoyl phosphate(2-) + ADP <-> CO(2) + NH4(+) + ATP  (intracellular)

25. Carbon-dioxide:ammonia ligase (ADP-forming,carbamate-phosphorylating), EC 6.3.4.16
   3 H(+) + carbamoyl phosphate(2-) + 2 ADP + phosphate <-> CO(2) + NH4(+) + H2O + 2 ATP  (intracellular)
   Genes: MetaCyc_GHRP_2042_MONOMER or MetaCyc_GHRP_2044_MONOMER

26. R07415, EC 1.4.3.-
   gamma-L-glutamylputrescinium(1+) + H2O + dioxygen <-> gamma-glutamyl-gamma-aminobutyraldehyde + NH4(+) + hydrogen peroxide  (intracellular)
   Genes: M301_1049 or MetaCyc_GHRP_1081_MONOMER

27. R07418, EC 1.2.1.-
   2 H(+) + 4-(L-gamma-glutamylamino)butanoate + NADPH <-> gamma-glutamyl-gamma-aminobutyraldehyde + H2O + NADP(+)  (intracellular)
   Genes: MetaCyc_GHRP_1102_MONOMER

28. L-glutamate-5-semialdehyde:NADP+ 5-oxidoreductase (phosphorylating), EC 1.2.1.41
   H(+) + L-gamma-glutamyl phosphate(2-) + NADPH <-> L-glutamic 5-semialdehyde zwitterion + NADP(+) + phosphate  (intracellular)
   Genes: M301_0586 or MetaCyc_GHRP_606_MONOMER

29. R03314
   H(+) + H2O + (S)-1-pyrroline-5-carboxylate <-> L-glutamic 5-semialdehyde zwitterion  (intracellular)

30. L-Glutamate:NADP+ oxidoreductase (deaminating), EC 1.4.1.13, 1.4.1.2, 1.4.1.3, 1.4.1.4
   H2O + NADP(+) + L-glutamate <-> H(+) + NH4(+) + 2-oxoglutarate + NADPH  (intracellular)
   Genes: M301_1439 or M301_2764 or M301_2765 or MetaCyc_GHRP_2821_MONOMER

31. L-erythro-4-hydroxyglutamate:2-oxoglutarate aminotransferase, EC 2.6.1.1, 2.6.1.23
   2-oxoglutarate + 4-hydroxy-L-glutamate(1-) <-> L-glutamate + D-4-hydroxy-2-oxoglutarate  (intracellular)
   Genes: M301_1439

32. D-4-Hydroxy-2-oxoglutarate glyoxylate-lyase, EC 4.1.1.3, 4.1.2.14, 4.1.3.16
   pyruvate + glyoxylate <-> D-4-hydroxy-2-oxoglutarate  (intracellular)
   Genes: M301_2018

33. D-Aspartate:2-oxoglutarate aminotransferase, EC 2.6.1.21
   4-hydroxy-L-glutamate(1-) + oxaloacetate <-> D-4-hydroxy-2-oxoglutarate + D-aspartate(1-)  (intracellular)
   Genes: M301_1439

34. ATP:L-glutamate 5-phosphotransferase, EC 2.7.2.11
   ATP + L-glutamate <-> L-gamma-glutamyl phosphate(2-) + ADP  (intracellular)
   Genes: M301_0533 or MetaCyc_GHRP_1582_MONOMER or MetaCyc_GHRP_553_MONOMER

35. L-Glutamine amidohydrolase, EC 1.4.1.13, 1.4.7.1, 3.5.1.2, 3.5.1.38, 4.3.3.6, 6.3.5.4, 6.3.5.5
   H2O + L-glutamine zwitterion <-> NH4(+) + L-glutamate  (intracellular)
   Genes: M301_1028 or M301_1063 or M301_1417 or M301_2001 or M301_2221 or M301_2550 or MetaCyc_GHRP_1451_MONOMER or MetaCyc_GHRP_2042_MONOMER or MetaCyc_GHRP_2044_MONOMER or MetaCyc_GHRP_2821_MONOMER

36. L-glutamate:NAD+ oxidoreductase (deaminating), EC 1.4.1.2, 1.4.1.3, 1.4.1.4
   H2O + NAD(+) + L-glutamate <-> H(+) + NADH(2-) + NH4(+) + 2-oxoglutarate  (intracellular)
   Genes: M301_1439 or M301_2764 or M301_2765

37. putrescine:2-oxoglutarate aminotransferase, EC 2.6.1.29, 2.6.1.82
   putrescine + 2-oxoglutarate <-> 4-ammoniobutanal + L-glutamate  (intracellular)
   Genes: MetaCyc_GHRP_923_MONOMER

38. putrescine:pyruvate aminotransferase, EC 2.6.1.-
   putrescine + pyruvate <-> L-alanine zwitterion + 4-ammoniobutanal  (intracellular)
   Genes: M301_1064

39. glutamate putrescine ligase, EC 6.3.1.11
   H(+) + gamma-L-glutamylputrescinium(1+) + ADP + phosphate <-> putrescine + ATP + L-glutamate  (intracellular)
   Genes: MetaCyc_GHRP_1060_MONOMER or MetaCyc_GHRP_1095_MONOMER or MetaCyc_GHRP_2045_MONOMER

40. N4-Acetylaminobutanal:NAD+ oxidoreductase, EC 1.2.1.3
   2 H(+) + NADH(2-) + 4-acetamidobutanoate <-> 4-acetamidobutanal + H2O + NAD(+)  (intracellular)
   Genes: M301_0904 or MetaCyc_GHRP_935_MONOMER

41. N-(omega)-Hydroxyarginine,NADPH:oxygen oxidoreductase (nitric-oxide-forming), EC 1.14.13.165, 1.14.13.39
   H(+) + 2 H2O + 2 L-citrulline zwitterion + 2 nitric oxide + NADP(+) <-> 2 H(+) + 2 N(omega)-hydroxyarginine + 2 dioxygen + NADPH  (intracellular)
   Genes: MetaCyc_GHRP_966_MONOMER

42. L-Arginine,NADPH:oxygen oxidoreductase (N-(omega)-hydroxyarginine-forming), EC 1.14.13.165, 1.14.13.39
   H(+) + dioxygen + NADPH + L-argininium(1+) <-> H(+) + N(omega)-hydroxyarginine + H2O + NADP(+)  (intracellular)
   Genes: MetaCyc_GHRP_966_MONOMER

43. L-Arginine,NADPH:oxygen oxidoreductase (nitric-oxide-forming), EC 1.14.13.165, 1.14.13.39
   4 H2O + 2 L-citrulline zwitterion + 2 nitric oxide + 3 NADP(+) <-> H(+) + 4 dioxygen + 3 NADPH + 2 L-argininium(1+)  (intracellular)
   Genes: MetaCyc_GHRP_966_MONOMER

44. 2-(Nomega-L-arginino)succinate arginine-lyase (fumarate-forming), EC 4.3.2.1
   L-argininium(1+) + fumarate(2-) <-> (N(omega)-L-arginino)succinate(1-)  (intracellular)
   Genes: M301_0076 or MetaCyc_GHRP_76_MONOMER

45. L-Citrulline:L-aspartate ligase (AMP-forming), EC 6.3.4.5
   H(+) + diphosphate(3-) + AMP + (N(omega)-L-arginino)succinate(1-) <-> L-citrulline zwitterion + ATP + L-aspartate(1-)  (intracellular)
   Genes: M301_0895 or MetaCyc_GHRP_926_MONOMER

46. Carbamoyl-phosphate:L-ornithine carbamoyltransferase, EC 2.1.3.3
   H(+) + L-citrulline zwitterion + phosphate <-> L-ornithinium(1+) + carbamoyl phosphate(2-)  (intracellular)
   Genes: MetaCyc_GHRP_924_MONOMER

47. Urea:carbon-dioxide ligase (ADP-forming), EC 6.3.4.6
   H(+) + urea-1-carboxylate + ADP + phosphate <-> urea + ATP + bicarbonate  (intracellular)
   Genes: M301_2218

48. Creatine amidinohydrolase, EC 3.5.3.3
   H2O + creatine zwitterion <-> urea + sarcosine  (intracellular)

49. R00135, EC 3.4.11.5
   H2O + a peptide <-> L-proline + a peptide  (intracellular)
   Genes: M301_2464

50. L-proline:(acceptor) oxidoreductase, EC 1.5.99.8
   H(+) + AH2 + (S)-1-pyrroline-5-carboxylate <-> L-proline + an oxidized electron acceptor  (intracellular)
   Genes: M301_0644

51. ATP:N-acetyl-L-glutamate 5-phosphotransferase, EC 2.7.2.8
   ATP + N-acetyl-L-glutamate(2-) <-> N-acetyl-L-gamma-glutamyl phosphate(3-) + ADP  (intracellular)
   Genes: M301_2408 or MetaCyc_GHRP_2459_MONOMER

52. Creatinine amidohydrolase, EC 3.5.2.10
   creatinine + H2O <-> creatine zwitterion  (intracellular)
   Genes: M301_2222 or MetaCyc_GHRP_2270_MONOMER

Subsystem: Arginine and proline metabolism